# Biosynthesis of cofactors - Aeromicrobium wangtongii
KEGG pathway awn01240
Organism: Aeromicrobium wangtongii (Prokaryotes > Bacteria > Actinomycetota > Aeromicrobium)
The steps and any description are KEGG's general ones. This genome's genes are matched to them by orthology.
Class: Pathway map

Heme biosynthesis, bacteria, glutamyl-tRNA => coproporphyrin III => heme (module M00926, complete in this genome):
1. L-Glutamyl-tRNA(Glu) => (S)-4-Amino-5-oxopentanoate. L-Glutamyl-tRNA(Glu) + NADPH + H+ <=> (S)-4-Amino-5-oxopentanoate + tRNA(Glu) + NADP+ (R04109, EC 1.2.1.70). Catalysed by glutamyl-tRNA reductase: NQV15_15945.
2. (S)-4-Amino-5-oxopentanoate => 5-Aminolevulinate. 5-Aminolevulinate <=> (S)-4-Amino-5-oxopentanoate (R02272, EC 5.4.3.8). Catalysed by glutamate-1-semialdehyde 2,1-aminomutase: NQV15_08130, NQV15_14150, hemL (NQV15_15920).
3. 5-Aminolevulinate => Porphobilinogen. 2 5-Aminolevulinate <=> Porphobilinogen + 2 H2O (R00036, EC 4.2.1.24). Catalysed by porphobilinogen synthase: hemB (NQV15_15930).
4. Porphobilinogen => Hydroxymethylbilane. 4 Porphobilinogen + H2O <=> Hydroxymethylbilane + 4 Ammonia (R00084, EC 2.5.1.61). Catalysed by hydroxymethylbilane synthase: hemC (NQV15_15940).
5. Hydroxymethylbilane => Uroporphyrinogen III. Hydroxymethylbilane <=> Uroporphyrinogen III + H2O (R03165, EC 4.2.1.75). Catalysed by uroporphyrinogen III methyltransferase / synthase: NQV15_15935.
6. Uroporphyrinogen III => Coproporphyrinogen III. Uroporphyrinogen III <=> Coproporphyrinogen III + 4 CO2 (R03197, EC 4.1.1.37). Catalysed by uroporphyrinogen decarboxylase: hemE (NQV15_10500).
7. Coproporphyrinogen III => Coproporphyrin III. Coproporphyrinogen III + 3 Oxygen <=> Coproporphyrin III + 3 Hydrogen peroxide (R04178, EC 1.3.3.15). Catalysed by protoporphyrinogen/coproporphyrinogen III oxidase: hemG (NQV15_10495).
8. Coproporphyrin III => Fe-coproporphyrin III. Fe-coproporphyrin III + 2 H+ <=> Coproporphyrin III + Fe2+ (R11329, EC 4.99.1.9). Catalysed by protoporphyrin/coproporphyrin ferrochelatase: NQV15_07485.
9. Fe-coproporphyrin III => Heme. Fe-coproporphyrin III + 2 Hydrogen peroxide <=> Heme + 2 CO2 + 4 H2O (R11522, EC 1.3.98.5). Catalysed by hydrogen peroxide-dependent heme synthase: NQV15_10490.

Siroheme biosynthesis, glutamyl-tRNA => siroheme (module M00846, complete in this genome):
1. L-Glutamyl-tRNA(Glu) => (S)-4-Amino-5-oxopentanoate. Reaction R04109 (NQV15_15945), as in step 1 of module M00926.
2. (S)-4-Amino-5-oxopentanoate => 5-Aminolevulinate. Reaction R02272 (NQV15_08130, NQV15_14150, hemL), as in step 2 of module M00926.
3. 5-Aminolevulinate => Porphobilinogen. Reaction R00036 (hemB), as in step 3 of module M00926.
4. Porphobilinogen => Hydroxymethylbilane. Reaction R00084 (hemC), as in step 4 of module M00926.
5. Hydroxymethylbilane => Uroporphyrinogen III. Reaction R03165 (NQV15_15935), as in step 5 of module M00926.
6. Uroporphyrinogen III => Precorrin 2. 2 S-Adenosyl-L-methionine + Uroporphyrinogen III <=> 2 S-Adenosyl-L-homocysteine + Precorrin 2 (R03194, EC 2.1.1.107). Catalysed by uroporphyrin-III C-methyltransferase / precorrin-2 dehydrogenase / sirohydrochlorin ferrochelatase: cobA (NQV15_09695); uroporphyrinogen III methyltransferase / synthase: NQV15_15935.
7. Precorrin 2 => Sirohydrochlorin. Precorrin 2 + NAD+ <=> Sirohydrochlorin + NADH + H+ (R03947, EC 1.3.1.76). Catalysed by uroporphyrin-III C-methyltransferase / precorrin-2 dehydrogenase / sirohydrochlorin ferrochelatase: cobA.
8. Sirohydrochlorin => Siroheme. Siroheme + 2 H+ <=> Fe2+ + Sirohydrochlorin (R02864, EC 4.99.1.4). Catalysed by uroporphyrin-III C-methyltransferase / precorrin-2 dehydrogenase / sirohydrochlorin ferrochelatase: cobA.

Tetrahydrofolate biosynthesis, GTP => THF (module M00126, complete in this genome):
1. GTP => Formamidopyrimidine nucleoside triphosphate. GTP + H2O <=> Formamidopyrimidine nucleoside triphosphate (R00428, EC 3.5.4.16). Catalysed by GTP cyclohydrolase IA: folE (NQV15_16135).
2. Formamidopyrimidine nucleoside triphosphate => 2,5-Diaminopyrimidine nucleoside triphosphate. Formamidopyrimidine nucleoside triphosphate + H2O <=> 2,5-Diaminopyrimidine nucleoside triphosphate + Formate (R05046, EC 3.5.4.16). Catalysed by GTP cyclohydrolase IA: folE.
3. 2,5-Diaminopyrimidine nucleoside triphosphate <=> 2,5-Diamino-6-(5'-triphosphoryl-3',4'-trihydroxy-2'-oxopentyl)-amino-4-oxopyrimidine (R05048, EC 3.5.4.16). Catalysed by GTP cyclohydrolase IA: folE.
4. 2,5-Diamino-6-(5'-triphosphoryl-3',4'-trihydroxy-2'-oxopentyl)-amino-4-oxopyrimidine => 7,8-Dihydroneopterin 3'-triphosphate. 7,8-Dihydroneopterin 3'-triphosphate + H2O <=> 2,5-Diamino-6-(5'-triphosphoryl-3',4'-trihydroxy-2'-oxopentyl)-amino-4-oxopyrimidine (R04639, EC 3.5.4.16). Catalysed by GTP cyclohydrolase IA: folE.
5. 7,8-Dihydroneopterin 3'-triphosphate => Dihydroneopterin phosphate. Reaction R04638. No gene is listed for this step.
6. Dihydroneopterin phosphate => 7,8-Dihydroneopterin. Reaction R04621. No gene is listed for this step.
* Alternative to steps 5-6: 7,8-Dihydroneopterin 3'-triphosphate => 7,8-Dihydroneopterin. 7,8-Dihydroneopterin 3'-triphosphate + 3 H2O <=> 7,8-Dihydroneopterin + 3 Orthophosphate (R04620, EC 3.1.3.1). Catalysed by alkaline phosphatase: NQV15_06330.
7. 7,8-Dihydroneopterin => 6-(Hydroxymethyl)-7,8-dihydropterin. 7,8-Dihydroneopterin <=> Glycolaldehyde + 6-(Hydroxymethyl)-7,8-dihydropterin (R03504, EC 4.1.2.25). Catalysed by 7,8-dihydroneopterin aldolase/epimerase/oxygenase: folB (NQV15_16120).
8. 6-(Hydroxymethyl)-7,8-dihydropterin => 6-Hydroxymethyl-7,8-dihydropterin diphosphate. ATP + 6-(Hydroxymethyl)-7,8-dihydropterin <=> AMP + 6-Hydroxymethyl-7,8-dihydropterin diphosphate (R03503, EC 2.7.6.3). Catalysed by 2-amino-4-hydroxy-6-hydroxymethyldihydropteridine diphosphokinase: folK (NQV15_16115).
9. From the product of step 7: 6-(Hydroxymethyl)-7,8-dihydropterin => Dihydropteroate. 6-(Hydroxymethyl)-7,8-dihydropterin + 4-Aminobenzoate <=> Dihydropteroate + H2O (R03066, EC 2.5.1.15). Catalysed by dihydropteroate synthase: folP (NQV15_05285), folP (NQV15_16130).
10. From the product of step 8: 6-Hydroxymethyl-7,8-dihydropterin diphosphate => Dihydropteroate. 6-Hydroxymethyl-7,8-dihydropterin diphosphate + 4-Aminobenzoate <=> Diphosphate + Dihydropteroate (R03067, EC 2.5.1.15). Catalysed by dihydropteroate synthase: folP.
11. Dihydropteroate => Dihydrofolate. ATP + Dihydropteroate + L-Glutamate <=> ADP + Orthophosphate + Dihydrofolate (R02237, EC 6.3.2.12, 6.3.2.17). Catalysed by dihydrofolate synthase / folylpolyglutamate synthase: NQV15_05460.
12. Dihydrofolate <=> Tetrahydrofolate. Tetrahydrofolate + NAD+ <=> Dihydrofolate + NADH + H+ (R00936, EC 1.5.1.3). Catalysed by dihydrofolate reductase: NQV15_11360. Alternatively: Tetrahydrofolate + NADP+ <=> Dihydrofolate + NADPH + H+ (R00939, EC 1.5.1.3). Catalysed by dihydrofolate reductase: NQV15_11360.

Pyrimidine ribonucleotide biosynthesis, UMP => UDP/UTP,CDP/CTP (module M00052, complete in this genome):
1. UMP <=> UDP. ATP + UMP <=> ADP + UDP (R00158, EC 2.7.4.22). Catalysed by uridylate kinase: pyrH (NQV15_11630).
2. UDP <=> UTP. ATP + UDP <=> ADP + UTP (R00156, EC 2.7.4.6). Catalysed by nucleoside-diphosphate kinase: ndk (NQV15_05505).
3. UTP => CTP. ATP + UTP + Ammonia <=> ADP + Orthophosphate + CTP (R00571, EC 6.3.4.2). Catalysed by CTP synthase: NQV15_12630. Alternatively: ATP + UTP + L-Glutamine + H2O <=> ADP + Orthophosphate + CTP + L-Glutamate (R00573, EC 6.3.4.2). Catalysed by CTP synthase: NQV15_12630.
4. CTP <=> CDP. ATP + CDP <=> ADP + CTP (R00570, EC 2.7.4.6). Catalysed by nucleoside-diphosphate kinase: ndk.

NAD biosynthesis, aspartate => quinolinate => NAD (module M00115, complete in this genome):
1. L-Aspartate => Iminoaspartate. L-Aspartate + Oxygen <=> Iminoaspartate + Hydrogen peroxide (R00481, EC 1.4.3.16). Catalysed by L-aspartate oxidase: nadB (NQV15_12795).
2. Iminoaspartate => Quinolinate. Quinolinate + 2 H2O + Orthophosphate <=> Iminoaspartate + Glycerone phosphate (R04292, EC 2.5.1.72). Catalysed by quinolinate synthase: nadA (NQV15_12800).
3. Quinolinate => Nicotinate D-ribonucleotide. Nicotinate D-ribonucleotide + Diphosphate + CO2 <=> Quinolinate + 5-Phospho-alpha-D-ribose 1-diphosphate (R03348, EC 2.4.2.19). Catalysed by nicotinate-nucleotide pyrophosphorylase (carboxylating): nadC (NQV15_12790).
4. Nicotinate D-ribonucleotide => Deamino-NAD+. ATP + Nicotinate D-ribonucleotide <=> Diphosphate + Deamino-NAD+ (R03005, EC 2.7.7.18). Catalysed by nicotinate-nucleotide adenylyltransferase: nadD (NQV15_05575).
5. Deamino-NAD+ => NAD+. ATP + Deamino-NAD+ + L-Glutamine + H2O <=> AMP + Diphosphate + NAD+ + L-Glutamate (R00257, EC 6.3.5.1). Catalysed by NAD+ synthase (glutamine-hydrolysing): NQV15_06360.

Coenzyme A biosynthesis, pantothenate => CoA (module M00120, complete in this genome):
1. Pantothenate => D-4'-Phosphopantothenate. ATP + Pantothenate <=> ADP + D-4'-Phosphopantothenate (R03018, EC 2.7.1.33). Catalysed by type I pantothenate kinase: coaA (NQV15_14905); type III pantothenate kinase: NQV15_16070.
2. D-4'-Phosphopantothenate => (R)-4'-Phosphopantothenoyl-L-cysteine. CTP + D-4'-Phosphopantothenate + L-Cysteine <=> CMP + Diphosphate + (R)-4'-Phosphopantothenoyl-L-cysteine (R04231, EC 6.3.2.5). Catalysed by phosphopantothenoylcysteine decarboxylase / phosphopantothenate---cysteine ligase: coaBC (NQV15_10030).
3. (R)-4'-Phosphopantothenoyl-L-cysteine => Pantetheine 4'-phosphate. (R)-4'-Phosphopantothenoyl-L-cysteine <=> Pantetheine 4'-phosphate + CO2 (R03269, EC 4.1.1.36). Catalysed by phosphopantothenoylcysteine decarboxylase / phosphopantothenate---cysteine ligase: coaBC.
4. Pantetheine 4'-phosphate => Dephospho-CoA. ATP + Pantetheine 4'-phosphate <=> Diphosphate + Dephospho-CoA (R03035, EC 2.7.7.3). Catalysed by pantetheine-phosphate adenylyltransferase: coaD (NQV15_06075).
5. Dephospho-CoA => CoA. ATP + Dephospho-CoA <=> ADP + CoA (R00130, EC 2.7.1.24). Catalysed by dephospho-CoA kinase: coaE (NQV15_07360).

Adenine ribonucleotide biosynthesis, IMP => ADP,ATP (module M00049, complete in this genome):
1. IMP => N6-(1,2-Dicarboxyethyl)-AMP. GTP + IMP + L-Aspartate <=> GDP + Orthophosphate + N6-(1,2-Dicarboxyethyl)-AMP (R01135, EC 6.3.4.4). Catalysed by adenylosuccinate synthase: NQV15_01590.
2. N6-(1,2-Dicarboxyethyl)-AMP => AMP. N6-(1,2-Dicarboxyethyl)-AMP <=> Fumarate + AMP (R01083, EC 4.3.2.2). Catalysed by adenylosuccinate lyase: purB (NQV15_01615).
3. AMP => ADP. ATP + AMP <=> 2 ADP (R00127, EC 2.7.4.3). Catalysed by adenylate kinase: NQV15_08785, NQV15_15020.
4. ADP => ATP. ATP + NDP <=> ADP + Nucleoside triphosphate (R00331, EC 2.7.4.6). Catalysed by nucleoside-diphosphate kinase: ndk.

Lipoic acid biosynthesis, plants and bacteria, octanoyl-ACP => dihydrolipoyl-E2/H (module M00881, complete in this genome):
1. Octanoyl-[acp] => [Lipoyl-carrier protein E2]-N6-octanoyl-L-lysine. Octanoyl-[acp] + Lipoyl-carrier protein E2 <=> [Lipoyl-carrier protein E2]-N6-octanoyl-L-lysine + Acyl-carrier protein (R12427, EC 2.3.1.181). Catalysed by lipoyl(octanoyl) transferase: lipB (NQV15_06640).
2. [Lipoyl-carrier protein E2]-N6-octanoyl-L-lysine => Enzyme N6-(dihydrolipoyl)lysine. [Lipoyl-carrier protein E2]-N6-octanoyl-L-lysine + [Fe-S] cluster scaffold protein carrying a [4Fe-4S]2+ cluster + 2 S-Adenosyl-L-methionine + 2 Reduced [2Fe-2S] ferredoxin + 8 H+ <=> Enzyme N6-(dihydrolipoyl)lysine + [Fe-S] cluster scaffold protein + 2 Hydrogen sulfide + 4 Fe2+ + 2 L-Methionine + 2 5'-Deoxyadenosine + 2 Oxidized [2Fe-2S] ferredoxin (R12423, EC 2.8.1.8). Catalysed by lipoyl synthase: lipA (NQV15_06615).
3. From the substrate of step 1: Octanoyl-[acp] => [Glycine cleavage system H]-N6-octanoyl-L-lysine. Octanoyl-[acp] + Glycine cleavage system H <=> [Glycine cleavage system H]-N6-octanoyl-L-lysine + Acyl-carrier protein (R12428, EC 2.3.1.181). Catalysed by lipoyl(octanoyl) transferase: lipB.
4. [Glycine cleavage system H]-N6-octanoyl-L-lysine => Dihydrolipoylprotein. [Glycine cleavage system H]-N6-octanoyl-L-lysine + [Fe-S] cluster scaffold protein carrying a [4Fe-4S]2+ cluster + 2 S-Adenosyl-L-methionine + 2 Reduced [2Fe-2S] ferredoxin + 8 H+ <=> Dihydrolipoylprotein + [Fe-S] cluster scaffold protein + 2 Hydrogen sulfide + 4 Fe2+ + 2 L-Methionine + 2 5'-Deoxyadenosine + 2 Oxidized [2Fe-2S] ferredoxin (R12424, EC 2.8.1.8). Catalysed by lipoyl synthase: lipA.

Heme biosynthesis, plants and bacteria, glutamate => heme (module M00121, partly present):
1. L-Glutamate => L-Glutamyl-tRNA(Glu). tRNA(Glu) + L-Glutamate + ATP <=> L-Glutamyl-tRNA(Glu) + Diphosphate + AMP (R05578, EC 6.1.1.17). Catalysed by glutamyl-tRNA synthetase: gluQRS (NQV15_01840), gltX (NQV15_05945).
2. L-Glutamyl-tRNA(Glu) => (S)-4-Amino-5-oxopentanoate. Reaction R04109 (NQV15_15945), as in step 1 of module M00926.
3. (S)-4-Amino-5-oxopentanoate => 5-Aminolevulinate. Reaction R02272 (NQV15_08130, NQV15_14150, hemL), as in step 2 of module M00926.
4. 5-Aminolevulinate => Porphobilinogen. Reaction R00036 (hemB), as in step 3 of module M00926.
5. Porphobilinogen => Hydroxymethylbilane. Reaction R00084 (hemC), as in step 4 of module M00926.
6. Hydroxymethylbilane => Uroporphyrinogen III. Reaction R03165 (NQV15_15935), as in step 5 of module M00926.
7. Uroporphyrinogen III => Coproporphyrinogen III. Reaction R03197 (hemE), as in step 6 of module M00926.
8. Coproporphyrinogen III => Protoporphyrinogen IX. Reaction R03220 or R06895. No gene is listed for this step.
9. Protoporphyrinogen IX => Protoporphyrin. Protoporphyrinogen IX + 3 Oxygen <=> Protoporphyrin + 3 Hydrogen peroxide (R03222, EC 1.3.3.4). Catalysed by protoporphyrinogen/coproporphyrinogen III oxidase: hemG.
10. Protoporphyrin => Heme. Protoporphyrin + Fe2+ <=> Heme + 2 H+ (R00310, EC 4.98.1.1). Catalysed by protoporphyrin/coproporphyrin ferrochelatase: NQV15_07485.

Riboflavin biosynthesis, plants and bacteria, GTP => riboflavin/FMN/FAD (module M00125, partly present):
1. GTP => 2,5-Diamino-6-(5-phospho-D-ribosylamino)pyrimidin-4(3H)-one. GTP + 4 H2O <=> Formate + 2,5-Diamino-6-(5-phospho-D-ribosylamino)pyrimidin-4(3H)-one + 2 Orthophosphate (R00425, EC 3.5.4.25). Catalysed by 3,4-dihydroxy 2-butanone 4-phosphate synthase / GTP cyclohydrolase II: NQV15_09980.
2. 2,5-Diamino-6-(5-phospho-D-ribosylamino)pyrimidin-4(3H)-one => 5-Amino-6-(5'-phosphoribosylamino)uracil. 2,5-Diamino-6-(5-phospho-D-ribosylamino)pyrimidin-4(3H)-one + H2O <=> 5-Amino-6-(5'-phosphoribosylamino)uracil + Ammonia (R03459, EC 3.5.4.26). Catalysed by diaminohydroxyphosphoribosylaminopyrimidine deaminase / 5-amino-6-(5-phosphoribosylamino)uracil reductase: NQV15_06555, ribD (NQV15_09990).
3. 5-Amino-6-(5'-phosphoribosylamino)uracil => 5-Amino-6-(5'-phospho-D-ribitylamino)uracil. 5-Amino-6-(5'-phospho-D-ribitylamino)uracil + NADP+ <=> 5-Amino-6-(5'-phosphoribosylamino)uracil + NADPH + H+ (R03458, EC 1.1.1.193). Catalysed by diaminohydroxyphosphoribosylaminopyrimidine deaminase / 5-amino-6-(5-phosphoribosylamino)uracil reductase: NQV15_06555, ribD.
4. 5-Amino-6-(5'-phospho-D-ribitylamino)uracil => 5-Amino-6-(1-D-ribitylamino)uracil. Reaction R07280. No gene is listed for this step.
5. New starting compound: D-Ribulose 5-phosphate => L-3,4-Dihydroxybutan-2-one 4-phosphate. D-Ribulose 5-phosphate <=> L-3,4-Dihydroxybutan-2-one 4-phosphate + Formate (R07281, EC 4.1.99.12). Catalysed by 3,4-dihydroxy 2-butanone 4-phosphate synthase / GTP cyclohydrolase II: NQV15_09980.
6. 5-Amino-6-(1-D-ribitylamino)uracil + L-3,4-Dihydroxybutan-2-one 4-phosphate => 6,7-Dimethyl-8-(D-ribityl)lumazine. 5-Amino-6-(1-D-ribitylamino)uracil + L-3,4-Dihydroxybutan-2-one 4-phosphate <=> 6,7-Dimethyl-8-(D-ribityl)lumazine + 2 H2O + Orthophosphate (R04457, EC 2.5.1.78). Catalysed by 6,7-dimethyl-8-ribityllumazine synthase: ribH (NQV15_09975).
7. 6,7-Dimethyl-8-(D-ribityl)lumazine => Riboflavin. 2 6,7-Dimethyl-8-(D-ribityl)lumazine <=> Riboflavin + 5-Amino-6-(1-D-ribitylamino)uracil (R00066, EC 2.5.1.9). Catalysed by riboflavin synthase: NQV15_09985.
8. Riboflavin => FMN. ATP + Riboflavin <=> ADP + FMN (R00549, EC 2.7.1.26). Catalysed by riboflavin kinase / FMN adenylyltransferase: NQV15_11420.
9. FMN => FAD. ATP + FMN <=> Diphosphate + FAD (R00161, EC 2.7.7.2). Catalysed by riboflavin kinase / FMN adenylyltransferase: NQV15_11420.

Menaquinone biosynthesis, chorismate (+ polyprenyl-PP) => menaquinol (module M00116, partly present):
1. Chorismate <=> Isochorismate (R01717, EC 5.4.4.2). Catalysed by menaquinone-specific isochorismate synthase: NQV15_15800.
2. Isochorismate => 2-Succinyl-5-enolpyruvyl-6-hydroxy-3-cyclohexene-1-carboxylate. Isochorismate + 2-Oxoglutarate <=> 2-Succinyl-5-enolpyruvyl-6-hydroxy-3-cyclohexene-1-carboxylate + CO2 (R08165, EC 2.2.1.9). Catalysed by 2-succinyl-5-enolpyruvyl-6-hydroxy-3-cyclohexene-1-carboxylate synthase: NQV15_15835.
3. 2-Succinyl-5-enolpyruvyl-6-hydroxy-3-cyclohexene-1-carboxylate => (1R,6R)-6-Hydroxy-2-succinylcyclohexa-2,4-diene-1-carboxylate. Reaction R08166. No gene is listed for this step.
4. (1R,6R)-6-Hydroxy-2-succinylcyclohexa-2,4-diene-1-carboxylate => 2-Succinylbenzoate. 2-Succinylbenzoate + H2O <=> (1R,6R)-6-Hydroxy-2-succinylcyclohexa-2,4-diene-1-carboxylate (R04031, EC 4.2.1.113). Catalysed by o-succinylbenzoate synthase: menC (NQV15_13440), NQV15_15840.
5. 2-Succinylbenzoate => 2-Succinylbenzoyl-CoA. ATP + 2-Succinylbenzoate + CoA <=> AMP + Diphosphate + 2-Succinylbenzoyl-CoA (R04030, EC 6.2.1.26). Catalysed by o-succinylbenzoate---CoA ligase: NQV15_15850.
6. 2-Succinylbenzoyl-CoA => 1,4-Dihydroxy-2-naphthoyl-CoA. 2-Succinylbenzoyl-CoA <=> 1,4-Dihydroxy-2-naphthoyl-CoA + H2O (R07263, EC 4.1.3.36). Catalysed by naphthoate synthase: menB (NQV15_16350).
7. 1,4-Dihydroxy-2-naphthoyl-CoA => 1,4-Dihydroxy-2-naphthoate. 1,4-Dihydroxy-2-naphthoyl-CoA + H2O <=> 1,4-Dihydroxy-2-naphthoate + CoA (R07262, EC 3.1.2.28). Catalysed by 1,4-dihydroxy-2-naphthoyl-CoA hydrolase: NQV15_17810.
8. 1,4-Dihydroxy-2-naphthoate + all-trans-Polyprenyl diphosphate => Demethylmenaquinol. all-trans-Polyprenyl diphosphate + 1,4-Dihydroxy-2-naphthoate <=> Demethylmenaquinol + Diphosphate + CO2 (R10757, EC 2.5.1.74). Catalysed by 1,4-dihydroxy-2-naphthoate polyprenyltransferase: NQV15_15860.
9. Demethylmenaquinol => Menaquinol. Demethylmenaquinol + S-Adenosyl-L-methionine <=> Menaquinol + S-Adenosyl-L-homocysteine (R09736, EC 2.1.1.163). Catalysed by demethylmenaquinone methyltransferase / 2-methoxy-6-polyprenyl-1,4-benzoquinol methylase: NQV15_15795.

Cobalamin biosynthesis, cobyrinate a,c-diamide => cobalamin (module M00122, partly present):
1. Cob(II)yrinate a,c diamide => Adenosyl cobyrinate a,c diamide. 2 ATP + 2 Cob(II)yrinate a,c diamide + [Reduced NADPH---hemoprotein reductase] <=> 2 Triphosphate + 2 Adenosyl cobyrinate a,c diamide + [Oxidized NADPH---hemoprotein reductase] (R12184, EC 2.5.1.17). Catalysed by cob(I)alamin adenosyltransferase: NQV15_13085.
2. Adenosyl cobyrinate a,c diamide => Adenosyl cobyrinate hexaamide. Reaction R05225. No gene is listed for this step.
3. Adenosyl cobyrinate hexaamide => Adenosyl cobinamide. Reaction R07302. No gene is listed for this step.
4. Adenosyl cobinamide => Adenosyl cobinamide phosphate. Adenosyl cobinamide + ATP <=> Adenosyl cobinamide phosphate + ADP (R05221, EC 2.7.1.156). Catalysed by adenosylcobinamide kinase / adenosylcobinamide-phosphate guanylyltransferase: NQV15_09085. Alternatively: Adenosyl cobinamide + GTP <=> Adenosyl cobinamide phosphate + GDP (R06558, EC 2.7.1.156). Catalysed by adenosylcobinamide kinase / adenosylcobinamide-phosphate guanylyltransferase: NQV15_09085.
5. Adenosyl cobinamide phosphate => Adenosine-GDP-cobinamide. Adenosyl cobinamide phosphate + GTP <=> Adenosine-GDP-cobinamide + Diphosphate (R05222, EC 2.7.7.62). Catalysed by adenosylcobinamide kinase / adenosylcobinamide-phosphate guanylyltransferase: NQV15_09085.
6. New starting compound: Dimethylbenzimidazole => N1-(5-Phospho-alpha-D-ribosyl)-5,6-dimethylbenzimidazole. Nicotinate D-ribonucleotide + Dimethylbenzimidazole <=> Nicotinate + N1-(5-Phospho-alpha-D-ribosyl)-5,6-dimethylbenzimidazole + H+ (R04148, EC 2.4.2.21). Catalysed by nicotinate-nucleotide--dimethylbenzimidazole phosphoribosyltransferase: cobT (NQV15_16255).
7. N1-(5-Phospho-alpha-D-ribosyl)-5,6-dimethylbenzimidazole => alpha-Ribazole. N1-(5-Phospho-alpha-D-ribosyl)-5,6-dimethylbenzimidazole + H2O <=> alpha-Ribazole + Orthophosphate (R04594, EC 3.1.3.73). Catalysed by ribonuclease H / adenosylcobalamin/alpha-ribazole phosphatase: NQV15_06260.
8. Adenosine-GDP-cobinamide + alpha-Ribazole => Cobamide coenzyme. Cobamide coenzyme + GMP <=> Adenosine-GDP-cobinamide + alpha-Ribazole (R05223, EC 2.7.8.26). Catalysed by adenosylcobinamide-GDP ribazoletransferase: cobS (NQV15_11685).

De novo pyrimidine biosynthesis, glutamine (+ PRPP) => UMP (module M00051, partly present):
1. L-Glutamine => Carbamoyl phosphate. 2 ATP + L-Glutamine + HCO3- + H2O <=> 2 ADP + Orthophosphate + L-Glutamate + Carbamoyl phosphate (R00575, EC 6.3.5.5). Catalysed by carbamoyl-phosphate synthase large subunit: carB (NQV15_10060); carbamoyl-phosphate synthase small subunit: carA (NQV15_10065).
2. Carbamoyl phosphate => N-Carbamoyl-L-aspartate. Carbamoyl phosphate + L-Aspartate <=> Orthophosphate + N-Carbamoyl-L-aspartate (R01397, EC 2.1.3.2). Catalysed by aspartate carbamoyltransferase catalytic subunit: NQV15_10075.
3. N-Carbamoyl-L-aspartate => (S)-Dihydroorotate. (S)-Dihydroorotate + H2O <=> N-Carbamoyl-L-aspartate (R01993, EC 3.5.2.3). Catalysed by dihydroorotase: NQV15_10070.
4. (S)-Dihydroorotate => Orotate. (S)-Dihydroorotate + Quinone <=> Orotate + Hydroquinone (R01868, EC 1.3.5.2). Catalysed by dihydroorotate dehydrogenase: NQV15_15340.
5. Orotate + 5-Phospho-alpha-D-ribose 1-diphosphate => Orotidine 5'-phosphate. Orotidine 5'-phosphate + Diphosphate <=> Orotate + 5-Phospho-alpha-D-ribose 1-diphosphate (R01870, EC 2.4.2.10). Catalysed by orotate phosphoribosyltransferase: pyrE (NQV15_01550).
6. Orotidine 5'-phosphate => UMP. Orotidine 5'-phosphate <=> UMP + CO2 (R00965, EC 4.1.1.23). Catalysed by orotidine-5'-phosphate decarboxylase: pyrF (NQV15_10055).

NAD biosynthesis, tryptophan => quinolinate => NAD (module M00912, partly present):
1. L-Tryptophan => L-Formylkynurenine. L-Tryptophan + Oxygen <=> L-Formylkynurenine (R00678, EC 1.13.11.11). Catalysed by tryptophan 2,3-dioxygenase: kynA (NQV15_02825).
2. L-Formylkynurenine => L-Kynurenine. Reaction R01959. No gene is listed for this step.
3. L-Kynurenine => 3-Hydroxy-L-kynurenine. Reaction R01960. No gene is listed for this step.
4. 3-Hydroxy-L-kynurenine => 3-Hydroxyanthranilate. 3-Hydroxy-L-kynurenine + H2O <=> 3-Hydroxyanthranilate + L-Alanine (R02668, EC 3.7.1.3). Catalysed by kynureninase: kynU (NQV15_11400).
5. 3-Hydroxyanthranilate => 2-Amino-3-carboxymuconate semialdehyde. Reaction R02665. No gene is listed for this step.
6. 2-Amino-3-carboxymuconate semialdehyde => Quinolinate. Quinolinate + H2O <=> 2-Amino-3-carboxymuconate semialdehyde (R04293). Non-enzymatic.
7. Quinolinate => Nicotinate D-ribonucleotide. Reaction R03348 (nadC), as in step 3 of module M00115.
8. Nicotinate D-ribonucleotide => Deamino-NAD+. Reaction R03005 (nadD), as in step 4 of module M00115.
9. Deamino-NAD+ => NAD+. Reaction R00257 (NQV15_06360), as in step 5 of module M00115.

Pantothenate biosynthesis, valine/L-aspartate => pantothenate (module M00119, partly present):
1. L-Valine <=> 3-Methyl-2-oxobutanoic acid. L-Valine + 2-Oxoglutarate <=> 3-Methyl-2-oxobutanoic acid + L-Glutamate (R01214, EC 2.6.1.42). Catalysed by branched-chain amino acid aminotransferase: NQV15_10415, NQV15_11925.
2. 3-Methyl-2-oxobutanoic acid => 2-Dehydropantoate. 5,10-Methylenetetrahydrofolate + 3-Methyl-2-oxobutanoic acid + H2O <=> Tetrahydrofolate + 2-Dehydropantoate (R01226, EC 2.1.2.11). Catalysed by 3-methyl-2-oxobutanoate hydroxymethyltransferase: panB (NQV15_06355).
3. 2-Dehydropantoate => (R)-Pantoate. Reaction R02472. No gene is listed for this step.
4. New starting compound: L-Aspartate => beta-Alanine. L-Aspartate <=> beta-Alanine + CO2 (R00489, EC 4.1.1.11). Catalysed by aspartate 1-decarboxylase: NQV15_16075.
5. (R)-Pantoate + beta-Alanine => Pantothenate. ATP + (R)-Pantoate + beta-Alanine <=> AMP + Diphosphate + Pantothenate (R02473, EC 6.3.2.1). Catalysed by pantoate--beta-alanine ligase: panC (NQV15_16080).

Molybdenum cofactor biosynthesis, GTP => molybdenum cofactor (module M00880, partly present):
1. GTP => (8S)-3',8-Cyclo-7,8-dihydroguanosine 5'-triphosphate. GTP + S-Adenosyl-L-methionine + Reduced acceptor <=> (8S)-3',8-Cyclo-7,8-dihydroguanosine 5'-triphosphate + 5'-Deoxyadenosine + L-Methionine + Acceptor (R09394, EC 4.1.99.22). Catalysed by GTP 3',8-cyclase: moaA (NQV15_08600).
2. (8S)-3',8-Cyclo-7,8-dihydroguanosine 5'-triphosphate => Precursor Z. (8S)-3',8-Cyclo-7,8-dihydroguanosine 5'-triphosphate + H2O <=> Precursor Z + Diphosphate (R11372, EC 4.6.1.17). Catalysed by cyclic pyranopterin monophosphate synthase: moaC (NQV15_03155).
3. Precursor Z => Molybdopterin. Precursor Z + 2 Thiocarboxy-[sulfur-carrier protein] <=> Molybdopterin + 2 Sulfur-carrier protein (R09395, EC 2.8.1.12). Catalysed by molybdopterin synthase catalytic subunit: NQV15_13795.
4. Molybdopterin => Adenylated molybdopterin. Reaction R09726. No gene is listed for this step.
5. Adenylated molybdopterin => Molybdoenzyme molybdenum cofactor. Adenylated molybdopterin + Molybdate <=> Molybdoenzyme molybdenum cofactor + AMP + H2O (R09735, EC 2.10.1.1). Catalysed by molybdopterin molybdotransferase: NQV15_03150.

C1-unit interconversion, prokaryotes (module M00140, partly present):
1. Tetrahydrofolate => 5,10-Methylenetetrahydrofolate. 5,10-Methylenetetrahydrofolate + Glycine + H2O <=> Tetrahydrofolate + L-Serine (R00945, EC 2.1.2.1). Catalysed by glycine hydroxymethyltransferase: NQV15_00130.
2. 5,10-Methylenetetrahydrofolate <=> 5,10-Methenyltetrahydrofolate. 5,10-Methylenetetrahydrofolate + NADP+ <=> 5,10-Methenyltetrahydrofolate + NADPH (R01220, EC 1.5.1.5). Catalysed by methylenetetrahydrofolate dehydrogenase (NADP+) / methenyltetrahydrofolate cyclohydrolase: NQV15_14575.
3. 5,10-Methenyltetrahydrofolate <=> 10-Formyltetrahydrofolate. 5,10-Methenyltetrahydrofolate + H2O <=> 10-Formyltetrahydrofolate + H+ (R01655, EC 3.5.4.9). Catalysed by methylenetetrahydrofolate dehydrogenase (NADP+) / methenyltetrahydrofolate cyclohydrolase: NQV15_14575.
4. 10-Formyltetrahydrofolate => Tetrahydrofolate. Reaction R00943. No gene is listed for this step.

Further reactions:
* 3-Ketoglutaryl-[acp] methyl ester => 3-Hydroxyglutaryl-[acp] methyl ester. 3-Ketoglutaryl-[acp] methyl ester + NADPH + H+ <=> 3-Hydroxyglutaryl-[acp] methyl ester + NADP+ (R10116, EC 1.1.1.100). Catalysed by 3-oxoacyl-[acyl-carrier protein] reductase: NQV15_01780, NQV15_03840, fabG (NQV15_05225), NQV15_07585, NQV15_07795, NQV15_08295.
* 3-Ketopimeloyl-[acp] methyl ester => 3-Hydroxypimeloyl-[acp] methyl ester. 3-Ketopimeloyl-[acp] methyl ester + NADPH + H+ <=> 3-Hydroxypimeloyl-[acp] methyl ester + NADP+ (R10120, EC 1.1.1.100). Catalysed by 3-oxoacyl-[acyl-carrier protein] reductase: NQV15_01780, NQV15_03840, fabG, NQV15_07585, NQV15_07795, NQV15_08295.
* Thiamin monophosphate => Thiamin diphosphate. ATP + Thiamin monophosphate <=> ADP + Thiamin diphosphate (R00617, EC 2.7.4.16). Catalysed by thiamine-monophosphate kinase: NQV15_06040.
* 2-Methoxy-6-all-trans-polyprenyl-1,4-benzoquinol => 5-Methoxy-2-methyl-3-(all-trans-polyprenyl)benzene-1,4-diol. S-Adenosyl-L-methionine + 2-Methoxy-6-all-trans-polyprenyl-1,4-benzoquinol <=> S-Adenosyl-L-homocysteine + 5-Methoxy-2-methyl-3-(all-trans-polyprenyl)benzene-1,4-diol (R09737, EC 2.1.1.201). Catalysed by demethylmenaquinone methyltransferase / 2-methoxy-6-polyprenyl-1,4-benzoquinol methylase: NQV15_15795.
* D-Fructose 6-phosphate => D-Mannose 6-phosphate. D-Mannose 6-phosphate <=> D-Fructose 6-phosphate (R00772, EC 5.3.1.8). Catalysed by mannose-6-phosphate isomerase: manA (NQV15_02400).
* D-Glucose 1-phosphate => UDP-glucose. UTP + D-Glucose 1-phosphate <=> Diphosphate + UDP-glucose (R00289, EC 2.7.7.9). Catalysed by UTP--glucose-1-phosphate uridylyltransferase: NQV15_03145.
* UDP-glucose => UDP-glucuronate. UDP-glucose + H2O + 2 NAD+ <=> UDP-glucuronate + 2 NADH + 2 H+ (R00286, EC 1.1.1.22). Catalysed by UDPglucose 6-dehydrogenase: NQV15_00605.
* 2-Oxo-3-hydroxy-4-phosphobutanoate <=> O-Phospho-4-hydroxy-L-threonine. O-Phospho-4-hydroxy-L-threonine + 2-Oxoglutarate <=> 2-Oxo-3-hydroxy-4-phosphobutanoate + L-Glutamate (R05085, EC 2.6.1.52). Catalysed by phosphoserine aminotransferase: serC (NQV15_02945).
* Pyridoxine phosphate => Pyridoxal phosphate. Pyridoxine phosphate + Oxygen <=> Hydrogen peroxide + Pyridoxal phosphate (R00278, EC 1.4.3.5). Catalysed by pyridoxamine 5'-phosphate oxidase: pdxH (NQV15_02985).
* Thiamin monophosphate => Thiamine. Thiamin monophosphate + H2O <=> Thiamine + Orthophosphate (R02135, EC 3.1.3.1). Catalysed by alkaline phosphatase: NQV15_06330.
* (2S)-2-Phospholactate => (2S)-Lactyl-2-diphospho-5'-guanosine. (2S)-2-Phospholactate + GTP <=> (2S)-Lactyl-2-diphospho-5'-guanosine + Diphosphate (R09397, EC 2.7.7.68). Catalysed by 2-phospho-L-lactate/phosphoenolpyruvate guanylyltransferase: cofC (NQV15_14400).
* (2S)-Lactyl-2-diphospho-5'-guanosine + 7,8-Didemethyl-8-hydroxy-5-deazariboflavin => Coenzyme F420-0. 7,8-Didemethyl-8-hydroxy-5-deazariboflavin + (2S)-Lactyl-2-diphospho-5'-guanosine <=> Coenzyme F420-0 + GMP (R09398, EC 2.7.8.28). Catalysed by LPPG:FO 2-phospho-L-lactate transferase: cofD (NQV15_02670), NQV15_04400.
* 6-Amino-6-deoxyfutalosine => Futalosine. 6-Amino-6-deoxyfutalosine + H2O <=> Futalosine + Ammonia (R10695, EC 3.5.4.40). Catalysed by aminodeoxyfutalosine deaminase: NQV15_00430.
* D-Ribose 5-phosphate + D-Glyceraldehyde 3-phosphate + L-Glutamine => Pyridoxal phosphate. D-Ribose 5-phosphate + D-Glyceraldehyde 3-phosphate + L-Glutamine <=> Pyridoxal phosphate + L-Glutamate + 3 H2O + Orthophosphate (R10089, EC 4.3.3.6). Catalysed by pyridoxal 5'-phosphate synthase pdxS subunit: pdxS (NQV15_08125), pdxS (NQV15_10245); pyridoxal 5'-phosphate synthase pdxT subunit: pdxT (NQV15_10240).
* Chorismate => 4-Amino-4-deoxychorismate. Chorismate + L-Glutamine <=> 4-Amino-4-deoxychorismate + L-Glutamate (R01716, EC 2.6.1.85). Catalysed by para-aminobenzoate synthetase component I: NQV15_01145.
* Phylloquinone => Phylloquinol. Phylloquinone + NADH + H+ <=> Phylloquinol + NAD+ (R03816, EC 1.6.5.2). Catalysed by NAD(P)H dehydrogenase (quinone): NQV15_03685.
* Heme => Heme O. Heme + H2O + trans,trans-Farnesyl diphosphate <=> Heme O + Diphosphate (R07411, EC 2.5.1.141). Catalysed by heme o synthase: NQV15_08460.
* Heme O => Heme A. Heme O + H2O + 2 Acceptor <=> Heme A + 2 Reduced acceptor (R07412, EC 1.17.99.9). Catalysed by heme a synthase: NQV15_08480.
* GTP => 7,8-Dihydroneopterin 3'-triphosphate. GTP + H2O <=> 7,8-Dihydroneopterin 3'-triphosphate + Formate (R00424, EC 3.5.4.16). Catalysed by GTP cyclohydrolase IA: folE.
* Menaquinone => Menaquinol. Menaquinone + H+ + NADH <=> Menaquinol + NAD+ (R02964, EC 1.6.5.2). Catalysed by NAD(P)H dehydrogenase (quinone): NQV15_03685.
* NAD+ => NADP+. ATP + NAD+ <=> ADP + NADP+ (R00104, EC 2.7.1.23). Catalysed by NAD+ kinase: NQV15_12650.
* Dihydrofolate <=> Folate. Dihydrofolate + NAD+ <=> Folate + NADH + H+ (R02235, EC 1.5.1.3). Catalysed by dihydrofolate reductase: NQV15_11360.
* Folate => Tetrahydrofolate. Tetrahydrofolate + 2 NAD+ <=> Folate + 2 NADH + 2 H+ (R00937, EC 1.5.1.3). Catalysed by dihydrofolate reductase: NQV15_11360.
* Tetrahydrofolate <=> THF-L-glutamate. ATP + Tetrahydrofolate + L-Glutamate <=> ADP + Orthophosphate + THF-L-glutamate (R00942, EC 6.3.2.17). Catalysed by dihydrofolate synthase / folylpolyglutamate synthase: NQV15_05460.
* Folate => Tetrahydrofolate. Tetrahydrofolate + 2 NADP+ <=> Folate + 2 NADPH + 2 H+ (R00940, EC 1.5.1.3). Catalysed by dihydrofolate reductase: NQV15_11360.
* Dihydrofolate <=> Folate. Dihydrofolate + NADP+ <=> Folate + NADPH + H+ (R02236, EC 1.5.1.3). Catalysed by dihydrofolate reductase: NQV15_11360.
* Enzyme N6-(dihydrolipoyl)lysine <=> Enzyme N6-(lipoyl)lysine. Enzyme N6-(dihydrolipoyl)lysine + NAD+ <=> Enzyme N6-(lipoyl)lysine + NADH + H+ (R07618, EC 1.8.1.4). Catalysed by dihydrolipoyl dehydrogenase: lpdA (NQV15_06665).
* L-Methionine => S-Adenosyl-L-methionine. Orthophosphate + Diphosphate + S-Adenosyl-L-methionine <=> ATP + L-Methionine + H2O (R00177, EC 2.5.1.6). Catalysed by S-adenosylmethionine synthetase: metK (NQV15_10025).
* Nicotinamide => Nicotinate. Nicotinamide + H2O <=> Nicotinate + Ammonia (R01268, EC 3.5.1.19). Catalysed by nicotinamidase/pyrazinamidase: NQV15_04850.
* Nicotinate => Nicotinate D-ribonucleotide. Nicotinate D-ribonucleotide + Diphosphate + ADP + Orthophosphate <=> Nicotinate + 5-Phospho-alpha-D-ribose 1-diphosphate + ATP + H2O + H+ (R01724, EC 6.3.4.21). Catalysed by nicotinate phosphoribosyltransferase: NQV15_04855.
* Cob(I)alamin => Cobamide coenzyme. ATP + Cob(I)alamin <=> Triphosphate + Cobamide coenzyme (R01492, EC 2.5.1.17). Catalysed by cob(I)alamin adenosyltransferase: NQV15_13085.
* 3-(4-Hydroxyphenyl)pyruvate => Homogentisate. 3-(4-Hydroxyphenyl)pyruvate + Oxygen <=> Homogentisate + CO2 (R02521, EC 1.13.11.27). Catalysed by 4-hydroxyphenylpyruvate dioxygenase: hppD (NQV15_09260).
* L-Cysteine => [Enzyme]-S-sulfanylcysteine. [Enzyme]-cysteine + L-Cysteine <=> [Enzyme]-S-sulfanylcysteine + L-Alanine (R07460, EC 2.8.1.7). Catalysed by cysteine desulfurase: NQV15_12120, NQV15_12785.
* Octanoic acid => [Lipoyl-carrier protein E2]-N6-octanoyl-L-lysine. ATP + Octanoic acid + Lipoyl-carrier protein E2 <=> [Lipoyl-carrier protein E2]-N6-octanoyl-L-lysine + AMP + Diphosphate (R12429, EC 6.3.1.20). Catalysed by lipoate---protein ligase: NQV15_00960.
* 7,8-Dihydrobiopterin => Tetrahydrobiopterin. Tetrahydrobiopterin + NADP+ <=> 7,8-Dihydrobiopterin + NADPH + H+ (R11765, EC 1.5.1.3). Catalysed by dihydrofolate reductase: NQV15_11360.
* THF-polyglutamate <=> THF-polyglutamate. ATP + THF-polyglutamate(n) + L-Glutamate <=> ADP + Orthophosphate + THF-polyglutamate(n+1) (R04241, EC 6.3.2.17). Catalysed by dihydrofolate synthase / folylpolyglutamate synthase: NQV15_05460.

Modules complete in this genome:
* Tetrahydrofolate biosynthesis, GTP => THF (M00126)
* Adenine ribonucleotide biosynthesis, IMP => ADP,ATP (M00049)
* Pyrimidine ribonucleotide biosynthesis, UMP => UDP/UTP,CDP/CTP (M00052)
* NAD biosynthesis, aspartate => quinolinate => NAD (M00115)
* Coenzyme A biosynthesis, pantothenate => CoA (M00120)
* Siroheme biosynthesis, glutamyl-tRNA => siroheme (M00846)
* Lipoic acid biosynthesis, plants and bacteria, octanoyl-ACP => dihydrolipoyl-E2/H (M00881)
* Heme biosynthesis, bacteria, glutamyl-tRNA => coproporphyrin III => heme (M00926)
* Pyridoxal phosphate biosynthesis, R5P + glyceraldehyde-3P + glutamine => pyridoxal-P (M00916)
